Path2Models BMID000000141271: Glutathione metabolism
Organism: Mycoplasma bovis (strain ATCC 25523 / PG45)
2 reactions and 2 genes.
The model assigns no subsystems; reactions are grouped by the KEGG pathway of their KEGG reaction, so a group may be only a fragment of its pathway. Arrows are two-way because the pipeline did not curate directions.

1. L-cysteinylglycine dipeptidase (MNXR718_i), EC 3.4.11.1, 3.4.11.2, 3.4.11.23, 3.4.13.-, 3.4.13.18, 3.4.13.3
   H2O + L-cysteinylglycine <=> glycine + L-cysteine zwitterion  (intracellular)
   Genes: MBOVPG45_RS01080 [MBOVPG45_0216] or MBOVPG45_RS03975 [MBOVPG45_0802]

2. R04951 (MNXR15854_i), EC 3.4.11.1, 3.4.11.2, 3.4.11.23, 3.4.13.-
   H2O + R-S-Cysteinylglycine <=> S-alkyl-L-cysteine + glycine  (intracellular)
   Genes: MBOVPG45_RS01080 [MBOVPG45_0216] or MBOVPG45_RS03975 [MBOVPG45_0802]